Nitrotoluene degradation in Escherichia coli O111:H- (strain 11128 / EHEC)
Subsystem of Path2Models BMID000000141459, a genome-scale metabolic model of Escherichia coli O111:H- (strain 11128 / EHEC). It holds 4 reactions and 7 genes.
The model assigns no subsystems; reactions are grouped by the KEGG pathway of their KEGG reaction, so a group may be only a fragment of its pathway. Arrows are two-way because the pipeline did not curate directions.

1. R08034, EC 1.12.7.2, 1.12.99.6, 1.2.7.1, 1.2.7.4, 1.2.99.2, 2.1.1.245
   2,4-Diamino-6-nitrotoluene ⇌ 2,4-Diamino-6-hydroxylaminotoluene  (intracellular)
   Genes: ECO111_1083 or ECO111_1084 or ECO111_3824 or ECO111_3827

2. R08042, EC 1.-.-.-
   H2O + 2-hydroxylamino-4,6-dinitrotoluene + 2 NAD(+) ⇌ 2 H(+) + 2 NADH(2-) + 2,4,6-trinitrotoluene  (intracellular)
   Genes: ECO111_0605 or ECO111_0920 or ECO111_2120

3. R08017, EC 1.-.-.-
   2 H(+) + 2 NADH(2-) + 2,4,6-trinitrotoluene ⇌ 4-hydroxylamino-2,6-dinitrotoluene + H2O + 2 NAD(+)  (intracellular)
   Genes: ECO111_0605 or ECO111_0920 or ECO111_2120

4. R08014, EC 1.-.-.-, 1.7.1.-
   2 H(+) + 2,4,6-trinitrotoluene + 2 NADPH ⇌ 4-hydroxylamino-2,6-dinitrotoluene + H2O + 2 NADP(+)  (intracellular)
   Genes: ECO111_0605 or ECO111_0920 or ECO111_2120

Genes: ECO111_1083, ECO111_1084, ECO111_3824, ECO111_3827, ECO111_0605, ECO111_0920, ECO111_2120